Pathway: Thiamine metabolism - Neisseria meningitidis NZ-05/33 (serogroup B)
KEGG pathway nmz00730
Organism: Neisseria meningitidis NZ-05/33 (serogroup B) (Prokaryotes > Bacteria > Betaproteobacteria > Neisseria)
The steps and any description are KEGG's general ones. This genome's genes are matched to them by orthology.
Class: Metabolism > Metabolism of cofactors and vitamins

Thiamine biosynthesis, prokaryotes, AIR (+ DXP/glycine) => TMP/TPP (module M00895, partly present):
Step 1: Sulfur-carrier protein => Adenylyl-[sulfur-carrier protein]. Reaction R07459. No gene is listed for this step.
Step 2: Adenylyl-[sulfur-carrier protein] => Thiocarboxy-[sulfur-carrier protein]. Reaction R07461. No gene is listed for this step.
Step 3: New starting compound: Glycine => Iminoglycine. Glycine + Oxygen <=> Iminoglycine + Hydrogen peroxide (R07463, EC 1.4.3.19). Catalysed by glycine oxidase: NMBNZ0533_2001.
Step 4: 1-Deoxy-D-xylulose 5-phosphate + Iminoglycine + Thiocarboxy-[sulfur-carrier protein] => 2-[(2R,5Z)-2-Carboxy-4-methylthiazol-5(2H)-ylidene]ethyl phosphate. 1-Deoxy-D-xylulose 5-phosphate + Iminoglycine + Thiocarboxy-[sulfur-carrier protein] <=> 2-[(2R,5Z)-2-Carboxy-4-methylthiazol-5(2H)-ylidene]ethyl phosphate + Sulfur-carrier protein + 2 H2O (R10247, EC 2.8.1.10). Catalysed by thiazole synthase: thiG (NMBNZ0533_2004).
Step 5: 2-[(2R,5Z)-2-Carboxy-4-methylthiazol-5(2H)-ylidene]ethyl phosphate => 2-(2-Carboxy-4-methylthiazol-5-yl)ethyl phosphate. Reaction R09977. No gene is listed for this step.
Step 6: New starting compound: Aminoimidazole ribotide => 4-Amino-2-methyl-5-(phosphooxymethyl)pyrimidine. Aminoimidazole ribotide + S-Adenosyl-L-methionine <=> 4-Amino-2-methyl-5-(phosphooxymethyl)pyrimidine + 5'-Deoxyadenosine + L-Methionine + Formate + CO (R03472, EC 4.1.99.17). Catalysed by phosphomethylpyrimidine synthase: thiC (NMBNZ0533_1972).
Step 7: 4-Amino-2-methyl-5-(phosphooxymethyl)pyrimidine => 4-Amino-5-hydroxymethyl-2-methylpyrimidine diphosphate. ATP + 4-Amino-2-methyl-5-(phosphooxymethyl)pyrimidine <=> ADP + 4-Amino-5-hydroxymethyl-2-methylpyrimidine diphosphate (R04509, EC 2.7.4.7). Catalysed by hydroxymethylpyrimidine/phosphomethylpyrimidine kinase: thiD (NMBNZ0533_1593).
Step 8: 4-Amino-5-hydroxymethyl-2-methylpyrimidine diphosphate + 2-(2-Carboxy-4-methylthiazol-5-yl)ethyl phosphate => Thiamin monophosphate. 4-Amino-5-hydroxymethyl-2-methylpyrimidine diphosphate + 2-(2-Carboxy-4-methylthiazol-5-yl)ethyl phosphate <=> Thiamin monophosphate + Diphosphate + CO2 (R10712, EC 2.5.1.3). Catalysed by thiamine-phosphate pyrophosphorylase: thiE (NMBNZ0533_2002).
Step 9: Thiamin monophosphate => Thiamin diphosphate. ATP + Thiamin monophosphate <=> ADP + Thiamin diphosphate (R00617, EC 2.7.4.16). Catalysed by thiamine-monophosphate kinase: thiL (NMBNZ0533_1863).

Thiamine salvage pathway, HMP/HET => TMP (module M00899, partly present):
Step 1: 5-(2-Hydroxyethyl)-4-methylthiazole => 4-Methyl-5-(2-phosphooxyethyl)thiazole. Reaction R04448. No gene is listed for this step.
Step 2: New starting compound: 4-Amino-5-hydroxymethyl-2-methylpyrimidine => 4-Amino-2-methyl-5-(phosphooxymethyl)pyrimidine. ATP + 4-Amino-5-hydroxymethyl-2-methylpyrimidine <=> ADP + 4-Amino-2-methyl-5-(phosphooxymethyl)pyrimidine (R03471, EC 2.7.1.49). Catalysed by hydroxymethylpyrimidine/phosphomethylpyrimidine kinase: thiD.
Step 3: 4-Amino-2-methyl-5-(phosphooxymethyl)pyrimidine => 4-Amino-5-hydroxymethyl-2-methylpyrimidine diphosphate. Reaction R04509 (thiD), as in step 7 of module M00895.
Step 4: 4-Amino-5-hydroxymethyl-2-methylpyrimidine diphosphate + 4-Methyl-5-(2-phosphooxyethyl)thiazole => Thiamin monophosphate. 4-Amino-5-hydroxymethyl-2-methylpyrimidine diphosphate + 4-Methyl-5-(2-phosphooxyethyl)thiazole <=> Diphosphate + Thiamin monophosphate (R03223, EC 2.5.1.3). Catalysed by thiamine-phosphate pyrophosphorylase: thiE.

Further reactions:
Thiamin monophosphate => Thiamine. Thiamin monophosphate + H2O <=> Thiamine + Orthophosphate (R02135, EC 3.1.3.100). Catalysed by ribosome biogenesis GTPase / thiamine phosphate phosphatase: rsgA (NMBNZ0533_0264).
Thiamin diphosphate => Thiamin monophosphate. Thiamin diphosphate + H2O <=> Thiamin monophosphate + Orthophosphate (R00615, EC 3.6.1.-). Catalysed by ribosome biogenesis GTPase / thiamine phosphate phosphatase: rsgA.
Thiamin diphosphate => Thiamin triphosphate. Thiamin diphosphate + ADP <=> Thiamin triphosphate + AMP (R11319, EC 2.7.4.3). Catalysed by adenylate kinase: adk (NMBNZ0533_0870).
D-Glyceraldehyde 3-phosphate + Pyruvate => 1-Deoxy-D-xylulose 5-phosphate. Pyruvate + D-Glyceraldehyde 3-phosphate <=> 1-Deoxy-D-xylulose 5-phosphate + CO2 (R05636, EC 2.2.1.7). Catalysed by 1-deoxy-D-xylulose-5-phosphate synthase: dxs (NMBNZ0533_0460).
[Enzyme]-cysteine + L-Cysteine => [Enzyme]-S-sulfanylcysteine. [Enzyme]-cysteine + L-Cysteine <=> [Enzyme]-S-sulfanylcysteine + L-Alanine (R07460, EC 2.8.1.7). Catalysed by cysteine desulfurase: iscS (NMBNZ0533_1366).
